Rectum.out.p_ctg.gfa.seq.fa.len.circular.fa.122 (ParkinsonLab/ChickenGIT_modeling): PWY-8328
Organism: an organism or community that the file does not name
3 reactions.

1. Acetate:CoA ligase (AMP-forming), EC 6.2.1.1
   ATP + CoA + Acetate -> PPi + H+ + AMP + Acetyl-CoA  (cytosol)

2. ATP:acetate adenylyltransferase, EC 6.2.1.1
   ATP + Acetate -> PPi + Acetyl adenylate  (cytosol)

3. acetyl adenylate:CoA acetyltransferase, EC 6.2.1.1
   CoA + Acetyl adenylate -> H+ + AMP + Acetyl-CoA  (cytosol)